One subsystem of No description (dengxiao01/model_contorl), a genome-scale metabolic model of Coxiella burnetii RSA 493: 3 reactions and 3 genes.
The model file names no subsystems; reactions are grouped by the subsystem or pathway that their identifiers have in BiGG, VMH, KEGG or MetaCyc, so a group may be only a fragment of its pathway.

reaction | equation | compartment | EC | gene rule | PMID
mnxr103402 | NADH + (2S)-2-amino-3-oxobutanoate + H(+) <=> L-threonine + NAD(+) | generic compartment 1 | 1.1.1.103, 1.1.1.387 | tdh;CBU_0112 | -
mnxr146414 | (1S,2R)-1-C-(indol-3-yl)glycerol 3-phosphate + L-serine <=> D-glyceraldehyde 3-phosphate + L-tryptophan + H2O | generic compartment 1 | 4.2.1.20 | trpA;CBU_1156 | -
mnxr162393 | O-phospho-L-serine + 2-oxoglutarate <=> 3-phosphooxypyruvate + L-glutamate | generic compartment 1 | 2.6.1.52 | serC;CBU_0525 | -

Subsystem: Glycine, serine and threonine metabolism